# Biosynthesis of secondary metabolites - Aspergillus puulaauensis (part 2 of 3)
KEGG pathway apuu01110
Organism: Aspergillus puulaauensis (Eukaryotes > Fungi > Ascomycetes > Eurotiomycetes)
Derived from the reference map by orthology, which does not show that the pathway is active here.

[Neurosporaxanthin biosynthesis, fungi, lycopene => neurosporaxanthin (module M01042, partly present)]
(3) Torulene <=> 4'-Apo-beta,psi-caroten-4'-al. Torulene + Oxygen <=> 4'-Apo-beta,psi-caroten-4'-al + 3-Methyl-2-butenal (R09782, EC 1.13.11.59). Catalysed by torulene dioxygenase: APUU_21415S, APUU_80923S.
(4) 4'-Apo-beta,psi-caroten-4'-al <=> Neurosporaxanthin. 4'-Apo-beta,psi-caroten-4'-al + NAD+ + H2O <=> Neurosporaxanthin + NADH + H+ (R09783, EC 1.2.1.82). Catalysed by beta-apo-4'-carotenal oxygenase: APUU_41014A, APUU_60997S.

[Further reactions]
  Cycloartenol <=> 24-Methylidenecycloartanol. Cycloartenol + S-Adenosyl-L-methionine <=> 24-Methylidenecycloartanol + S-Adenosyl-L-homocysteine (R07481, EC 2.1.1.41). Catalysed by sterol 24-C-methyltransferase: APUU_21581S, ERG6_1, ERG6_2.
  Obtusifoliol <=> 4alpha-Methyl-5alpha-ergosta-8,14,24(28)-trien-3beta-ol. Obtusifoliol + 3 [Reduced NADPH---hemoprotein reductase] + 3 Oxygen <=> 4alpha-Methyl-5alpha-ergosta-8,14,24(28)-trien-3beta-ol + Formate + 3 [Oxidized NADPH---hemoprotein reductase] + 4 H2O (R05731, EC 1.14.14.154). Catalysed by sterol 14alpha-demethylase: ERG11_1, ERG11_2.
  4alpha-Methyl-5alpha-ergosta-8,14,24(28)-trien-3beta-ol <=> 4alpha-Methylfecosterol. 4alpha-Methyl-5alpha-ergosta-8,14,24(28)-trien-3beta-ol + NADPH + H+ <=> 4alpha-Methylfecosterol + NADP+ (R07483, EC 1.3.1.70). Catalysed by Delta14-sterol reductase: APUU_22173S, ERG24.
  4alpha-Methylfecosterol <=> 24-Methylenelophenol (R07484, EC 5.3.3.5). Catalysed by cholestenol Delta-isomerase: APUU_21312A, APUU_50962A.
  Delta7-Avenasterol <=> 5-Dehydroavenasterol. Delta7-Avenasterol + 2 Ferrocytochrome b5 + Oxygen + 2 H+ <=> 5-Dehydroavenasterol + 2 Ferricytochrome b5 + 2 H2O (R07486, EC 1.14.19.20). Catalysed by Delta7-sterol 5-desaturase: ERG3_1, ERG3_2, APUU_60236S.
  5-Dehydroavenasterol <=> Isofucosterol (R07487, EC 1.3.1.21). Catalysed by 7-dehydrocholesterol reductase: APUU_22197A, APUU_40100A.
  5-Dehydroepisterol <=> 24-Methylenecholesterol (R07492, EC 1.3.1.21). Catalysed by 7-dehydrocholesterol reductase: APUU_22197A, APUU_40100A.
  OPC8-CoA <=> trans-2-Enoyl-OPC8-CoA. OPC8-CoA + FAD <=> trans-2-Enoyl-OPC8-CoA + FADH2 (R07888, EC 1.3.3.6). Catalysed by acyl-CoA oxidase: POX1 (APUU_70147A).
  3-Oxo-OPC8-CoA <=> OPC6-CoA. OPC6-CoA + Acetyl-CoA <=> CoA + 3-Oxo-OPC8-CoA (R07891, EC 2.3.1.16). Catalysed by acetyl-CoA acyltransferase 1: APUU_40343A, POT1, APUU_41078A.
  OPC6-CoA <=> trans-2-Enoyl-OPC6-CoA. OPC6-CoA + FAD <=> trans-2-Enoyl-OPC6-CoA + FADH2 (R07892, EC 1.3.3.6). Catalysed by acyl-CoA oxidase: POX1.
  3-Oxo-OPC6-CoA <=> OPC4-CoA. OPC4-CoA + Acetyl-CoA <=> CoA + 3-Oxo-OPC6-CoA (R07895, EC 2.3.1.16). Catalysed by acetyl-CoA acyltransferase 1: APUU_40343A, POT1, APUU_41078A.
  OPC4-CoA <=> trans-2-Enoyl-OPC4-CoA. OPC4-CoA + FAD <=> trans-2-Enoyl-OPC4-CoA + FADH2 (R07896, EC 1.3.3.6). Catalysed by acyl-CoA oxidase: POX1.
  3-Oxo-OPC4-CoA <=> (+)-7-Isojasmonic acid CoA. (+)-7-Isojasmonic acid CoA + Acetyl-CoA <=> CoA + 3-Oxo-OPC4-CoA (R07899, EC 2.3.1.16). Catalysed by acetyl-CoA acyltransferase 1: APUU_40343A, POT1, APUU_41078A.
  L-Phenylalanine <=> trans-Cinnamate. L-Phenylalanine <=> trans-Cinnamate + Ammonia (R00697, EC 4.3.1.24). Catalysed by phenylalanine ammonia-lyase: APUU_20319A.
  4-Coumarate <=> p-Coumaroyl-CoA. ATP + 4-Coumarate + CoA <=> AMP + Diphosphate + p-Coumaroyl-CoA (R01616, EC 6.2.1.12). Catalysed by 4-coumarate--CoA ligase: APUU_11376A.
  trans-Anhydromevalonate 5-phosphate <=> Isopentenyl phosphate. trans-Anhydromevalonate 5-phosphate <=> Isopentenyl phosphate + CO2 (R12895, EC 4.1.1.126). Catalysed by flavin prenyltransferase: PAD1 (APUU_80778A).
  GTP <=> 2,5-Diamino-6-(5-phospho-D-ribosylamino)pyrimidin-4(3H)-one. GTP + 4 H2O <=> Formate + 2,5-Diamino-6-(5-phospho-D-ribosylamino)pyrimidin-4(3H)-one + 2 Orthophosphate (R00425, EC 3.5.4.25). Catalysed by GTP cyclohydrolase II: RIB1 (APUU_11357A).
  D-Ribulose 5-phosphate <=> L-3,4-Dihydroxybutan-2-one 4-phosphate. D-Ribulose 5-phosphate <=> L-3,4-Dihydroxybutan-2-one 4-phosphate + Formate (R07281, EC 4.1.99.12). Catalysed by 3,4-dihydroxy 2-butanone 4-phosphate synthase: RIB3 (APUU_40834S).
  6,7-Dimethyl-8-(D-ribityl)lumazine <=> Riboflavin. 2 6,7-Dimethyl-8-(D-ribityl)lumazine <=> Riboflavin + 5-Amino-6-(1-D-ribitylamino)uracil (R00066, EC 2.5.1.9). Catalysed by riboflavin synthase: RIB5 (APUU_60476S).
  Riboflavin <=> FMN. ATP + Riboflavin <=> ADP + FMN (R00549, EC 2.7.1.26). Catalysed by riboflavin kinase: FMN1 (APUU_80579A).
  FMN <=> FAD. ATP + FMN <=> Diphosphate + FAD (R00161, EC 2.7.7.2). Catalysed by FAD synthetase: APUU_11494A.
  4-Hydroxybenzoate + all-trans-Polyprenyl diphosphate <=> 4-Hydroxy-3-polyprenylbenzoate. all-trans-Polyprenyl diphosphate + 4-Hydroxybenzoate <=> 4-Hydroxy-3-polyprenylbenzoate + Diphosphate (R05000, EC 2.5.1.39). Catalysed by 4-hydroxybenzoate polyprenyltransferase: COQ2 (APUU_70470A).
  4-Hydroxy-3-polyprenylbenzoate <=> 2-Polyprenylphenol. 2-Polyprenylphenol + CO2 <=> 4-Hydroxy-3-polyprenylbenzoate (R04985, EC 4.1.1.98). Catalysed by flavin prenyltransferase: PAD1.
  2-Methoxy-6-all-trans-polyprenyl-1,4-benzoquinol <=> 5-Methoxy-2-methyl-3-(all-trans-polyprenyl)benzene-1,4-diol. S-Adenosyl-L-methionine + 2-Methoxy-6-all-trans-polyprenyl-1,4-benzoquinol <=> S-Adenosyl-L-homocysteine + 5-Methoxy-2-methyl-3-(all-trans-polyprenyl)benzene-1,4-diol (R09737, EC 2.1.1.201). Catalysed by 2-methoxy-6-polyprenyl-1,4-benzoquinol methylase: COQ5 (APUU_21370A).
  Tryprostatin B <=> 6-Hydroxytryprostatin B. Tryprostatin B + [Reduced NADPH---hemoprotein reductase] + Oxygen <=> 6-Hydroxytryprostatin B + [Oxidized NADPH---hemoprotein reductase] + H2O (R10321, EC 1.14.14.118). Catalysed by tryprostatin B 6-hydroxylase: APUU_22030A.
  12alpha,13alpha-Dihydroxyfumitremorgin C <=> Fumitremorgin B. Dimethylallyl diphosphate + 12alpha,13alpha-Dihydroxyfumitremorgin C <=> Diphosphate + Fumitremorgin B (R10457, EC 2.5.1.110). Catalysed by 12alpha,13alpha-dihydroxyfumitremorgin C prenyltransferase: APUU_22026S.
  D-Fructose 6-phosphate <=> D-Mannose 6-phosphate. D-Mannose 6-phosphate <=> D-Fructose 6-phosphate (R00772, EC 5.3.1.8). Catalysed by mannose-6-phosphate isomerase: PMI1 (APUU_11359S).
  D-Mannose 6-phosphate <=> D-Mannose 1-phosphate (R01818, EC 5.4.2.8). Catalysed by phosphomannomutase: SEC53 (APUU_41156S).
  D-Mannose 1-phosphate <=> GDP-mannose. GTP + D-Mannose 1-phosphate <=> Diphosphate + GDP-mannose (R00885, EC 2.7.7.13). Catalysed by mannose-1-phosphate guanylyltransferase: PSA2 (APUU_21155S), MPG1 (APUU_40945A).
  Glycine <=> 5-Aminolevulinate. Succinyl-CoA + Glycine <=> 5-Aminolevulinate + CoA + CO2 (R00830, EC 2.3.1.37). Catalysed by 5-aminolevulinate synthase: HEM1 (APUU_20614A).
  L-Methionine <=> S-Adenosyl-L-methionine. Orthophosphate + Diphosphate + S-Adenosyl-L-methionine <=> ATP + L-Methionine + H2O (R00177, EC 2.5.1.6). Catalysed by S-adenosylmethionine synthetase: SAM2 (APUU_50521A).
  L-Aspartate 4-semialdehyde <=> (2S,4S)-4-Hydroxy-2,3,4,5-tetrahydrodipicolinate. L-Aspartate 4-semialdehyde + Pyruvate <=> (2S,4S)-4-Hydroxy-2,3,4,5-tetrahydrodipicolinate + H2O (R10147, EC 4.3.3.7). Catalysed by 4-hydroxy-tetrahydrodipicolinate synthase: APUU_80800S.
  L-Tryptophan <=> Tryptamine. L-Tryptophan <=> Tryptamine + CO2 (R00685, EC 4.1.1.105, 4.1.1.28). Catalysed by aromatic-L-amino-acid/L-tryptophan decarboxylase: APUU_20727S.
  Amylose <=> Starch (R02110, EC 2.4.1.18). Catalysed by 1,4-alpha-glucan branching enzyme: GLC3 (APUU_20657A).
  L-Tryptophan + Anthranilate + L-Alanine <=> Fumiquinazoline F. Anthranilate + L-Tryptophan + L-Alanine + 3 ATP <=> Fumiquinazoline F + 3 AMP + 3 Diphosphate + H2O (R12417, EC 6.3.2.-). Catalysed by fumiquinazoline F synthetase: APUU_81087S.
  Malonyl-CoA <=> 6-Methylsalicylate. Acetyl-CoA + 3 Malonyl-CoA + NADPH + H+ <=> 6-Methylsalicylate + 4 CoA + 3 CO2 + NADP+ + H2O (R07253, EC 2.3.1.165). Catalysed by 6-methylsalicylic acid synthase: APUU_30248A.
  O-Acetyl-L-serine + Hydrogen sulfide <=> L-Cysteine. O-Acetyl-L-serine + Hydrogen sulfide <=> L-Cysteine + Acetate (R00897, EC 2.5.1.47). Catalysed by cysteine synthase: APUU_21696S, APUU_41525S; O-acetylhomoserine/O-acetylserine sulfhydrylase: MET17 (APUU_60565S), APUU_61145A.
  3-Dehydroshikimate <=> 3,4-Dihydroxybenzoate. 3-Dehydroshikimate <=> 3,4-Dihydroxybenzoate + H2O (R01627, EC 4.2.1.118). Catalysed by 3-dehydroshikimate dehydratase: APUU_30067A, APUU_31275A, APUU_50614A.
  L-Histidine => Hercynine. L-Histidine + 3 S-Adenosyl-L-methionine + H+ <=> Hercynine + 3 S-Adenosyl-L-homocysteine (R01169, EC 2.1.1.44). Catalysed by L-histidine Nalpha-methyltransferase / hercynylcysteine S-oxide synthase: APUU_80300A.
  N5-Hydroxy-L-ornithine => N5-Acetyl-N5-hydroxy-L-ornithine. N5-Hydroxy-L-ornithine + Acetyl-CoA <=> N5-Acetyl-N5-hydroxy-L-ornithine + CoA (R13749, EC 2.3.1.-). Catalysed by N5-hydroxyornithine acetyltransferase: APUU_11597A.
  trans,trans-Farnesyl diphosphate <=> ditrans,polycis-Polyprenyl diphosphate. trans,trans-Farnesyl diphosphate + n Isopentenyl diphosphate <=> ditrans,polycis-Polyprenyl diphosphate + n Diphosphate (R05556, EC 2.5.1.87). Catalysed by ditrans,polycis-polyprenyl diphosphate synthase: RER2 (APUU_40959S); dehydrodolichyl diphosphate syntase complex subunit NUS1: APUU_21841A.
  trans,trans-Farnesyl diphosphate <=> all-trans-Hexaprenyl diphosphate. trans,trans-Farnesyl diphosphate + 3 Isopentenyl diphosphate <=> all-trans-Hexaprenyl diphosphate + 3 Diphosphate (R09245, EC 2.5.1.83). Catalysed by hexaprenyl diphosphate synthase: COQ1 (APUU_31174S).
  trans,trans-Farnesyl diphosphate <=> S-Farnesyl protein. trans,trans-Farnesyl diphosphate + Protein-cysteine <=> S-Farnesyl protein + Diphosphate (R09844, EC 2.5.1.58). Catalysed by protein farnesyltransferase subunit beta: RAM1 (APUU_21050A); protein farnesyltransferase/geranylgeranyltransferase type-1 subunit alpha: RAM2 (APUU_40526A).
  S-Farnesyl protein <=> Protein C-terminal S-farnesyl-L-cysteine. S-Farnesyl protein + H2O <=> Protein C-terminal S-farnesyl-L-cysteine + Peptide (R09845, EC 3.4.24.84). Catalysed by STE24 endopeptidase: APUU_70655S; intramembrane prenyl-peptidase: APUU_10756S.
  Protein C-terminal S-farnesyl-L-cysteine <=> Protein C-terminal S-farnesyl-L-cysteine methyl ester. S-Adenosyl-L-methionine + Protein C-terminal S-farnesyl-L-cysteine <=> S-Adenosyl-L-homocysteine + Protein C-terminal S-farnesyl-L-cysteine methyl ester (R04496, EC 2.1.1.100). Catalysed by protein-S-isoprenylcysteine O-methyltransferase: APUU_51093A.
  Farnesylcysteine <=> 2-trans,6-trans-Farnesal. Farnesylcysteine + Oxygen + H2O <=> 2-trans,6-trans-Farnesal + L-Cysteine + Hydrogen peroxide (R09562, EC 1.8.3.5, 1.8.3.6). Catalysed by prenylcysteine oxidase / farnesylcysteine lyase: APUU_12387S, APUU_30472A.
  Lanosterol <=> 4,4-Dimethyl-5alpha-cholesta-8,14,24-trien-3beta-ol. Lanosterol + 6 Reduced ferredoxin + 6 H+ + 3 Oxygen <=> 4,4-Dimethyl-5alpha-cholesta-8,14,24-trien-3beta-ol + Formate + 6 Oxidized ferredoxin + 4 H2O (R12323, EC 1.14.15.36). Catalysed by sterol 14alpha-demethylase: ERG11_1, ERG11_2.
  Acyl-carrier protein + Malonyl-CoA <=> Malonyl-[acyl-carrier protein]. Malonyl-CoA + Acyl-carrier protein <=> CoA + Malonyl-[acyl-carrier protein] (R01626, EC 2.3.1.39). Catalysed by [acyl-carrier-protein] S-malonyltransferase: APUU_70458S.
  Acetyl-CoA + Oxaloacetate <=> Citrate. ATP + Citrate + CoA <=> ADP + Orthophosphate + Acetyl-CoA + Oxaloacetate (R00352, EC 2.3.3.8). Catalysed by ATP citrate (pro-S)-lyase: ACL2 (APUU_20841A), ACL1 (APUU_20842S).
  Acetyl-CoA <=> Malonyl-CoA. ATP + Acetyl-CoA + HCO3- <=> ADP + Orthophosphate + Malonyl-CoA (R00742, EC 6.4.1.2). Catalysed by acetyl-CoA carboxylase / biotin carboxylase 1: ACC1 (APUU_51057S).
  Acetaldehyde <=> Acetate. Acetaldehyde + NAD+ + H2O <=> Acetate + NADH + H+ (R00710, EC 1.2.1.3). Catalysed by aldehyde dehydrogenase (NAD+): APUU_10019S, APUU_10053A, APUU_10092A, ALD5_1 (APUU_11535S), ALD5_2 (APUU_11858S), APUU_20357S, ALD2 (APUU_21430S), APUU_22065A, APUU_22106S, APUU_40070S, APUU_40293A, APUU_40778A, APUU_51560A, ALD5_3 (APUU_51616A), APUU_60752S, APUU_60809S, APUU_70151S, APUU_71229A, APUU_80261S, APUU_80449A, APUU_80490S, APUU_81066S.
  Acetate <=> Acetyl-CoA. ATP + Acetate + CoA <=> AMP + Diphosphate + Acetyl-CoA (R00235, EC 6.2.1.1). Catalysed by acetyl-CoA synthetase: ACS1 (APUU_40993S).
  Propanoyl-CoA + Acetyl-CoA <=> 2-Methylacetoacetyl-CoA. Propanoyl-CoA + Acetyl-CoA <=> CoA + 2-Methylacetoacetyl-CoA (R00927, EC 2.3.1.16). Catalysed by acetyl-CoA acyltransferase 1: APUU_40343A, POT1, APUU_41078A.
  cis-beta-D-Glucosyl-2-hydroxycinnamate <=> cis-2-Hydroxycinnamate. cis-beta-D-Glucosyl-2-hydroxycinnamate + H2O <=> cis-2-Hydroxycinnamate + D-Glucose (R04998, EC 3.2.1.21). Catalysed by beta-glucosidase: APUU_30040S, APUU_30415S, APUU_51006S, APUU_61023S; beta-glucosidase: APUU_10591S, APUU_11021S, APUU_11259S, APUU_20526S, APUU_20538S, APUU_21289S, APUU_31319S, APUU_40034A, APUU_40227S, APUU_40400A, APUU_40472A, APUU_40474S, APUU_61213S, APUU_70043A, APUU_70083A, APUU_80364A, APUU_81027S.
  trans-Cinnamate <=> Cinnamoyl-CoA. ATP + trans-Cinnamate + CoA <=> AMP + Diphosphate + Cinnamoyl-CoA (R02255, EC 6.2.1.12). Catalysed by 4-coumarate--CoA ligase: APUU_11376A.
  Very-long-chain acyl-CoA + Malonyl-CoA <=> Very-long-chain 3-oxoacyl-CoA. Very-long-chain acyl-CoA + Malonyl-CoA <=> Very-long-chain 3-oxoacyl-CoA + CO2 + CoA (R10825, EC 2.3.1.199). Catalysed by fatty acid elongase 3: APUU_51493A, APUU_60904A.
  Malonyl-CoA <=> Dodecanoyl-[acyl-carrier protein]. Malonyl-CoA + Acetyl-CoA <=> Dodecanoyl-[acyl-carrier protein] (R11671). Catalysed by 3-oxoacyl-[acyl-carrier protein] reductase: APUU_11225A, APUU_30066A, APUU_30925A, APUU_40901A, ARP2_2 (APUU_51444S), APUU_51601A; [acyl-carrier-protein] S-malonyltransferase: APUU_70458S.
  4-Hydroxybenzoate + all-trans-Nonaprenyl diphosphate <=> 3-Nonaprenyl-4-hydroxybenzoate. all-trans-Nonaprenyl diphosphate + 4-Hydroxybenzoate <=> Diphosphate + 3-Nonaprenyl-4-hydroxybenzoate (R07273, EC 2.5.1.39). Catalysed by 4-hydroxybenzoate polyprenyltransferase: COQ2.
  Versicolorin B <=> Dihydrodemethylsterigmatocystin (R10480). Catalysed by NADPH-dependent reductase: APUU_20033S; oxidoreductase AflX: APUU_20055A; oxidoreductase AflY: APUU_20056S.
  Dihydrodemethylsterigmatocystin <=> Dihydrosterigmatocystin. S-Adenosyl-L-methionine + Dihydrodemethylsterigmatocystin <=> S-Adenosyl-L-homocysteine + Dihydrosterigmatocystin (R10403, EC 2.1.1.109). Catalysed by demethylsterigmatocystin 6-O-methyltransferase: APUU_20054A, APUU_50253S, APUU_50657S.
  Dihydro-O-methylsterigmatocystin <=> Aflatoxin B2. Dihydro-O-methylsterigmatocystin + 2 [Reduced NADPH---hemoprotein reductase] + 2 Oxygen <=> Aflatoxin B2 + 2 [Oxidized NADPH---hemoprotein reductase] + H2O + Methanol + CO2 (R10320, EC 1.14.14.117). Catalysed by aflatoxin B synthase: APUU_50251A.
  L-Aspartate <=> Oxaloacetate. L-Aspartate + 2-Oxoglutarate <=> Oxaloacetate + L-Glutamate (R00355, EC 2.6.1.1). Catalysed by aspartate aminotransferase, cytoplasmic: AAT2_1, APUU_10448S, AAT2_2, APUU_22140S; aspartate aminotransferase, mitochondrial: GOT2.
  Oxaloacetate <=> Phosphoenolpyruvate. ATP + Oxaloacetate <=> ADP + Phosphoenolpyruvate + CO2 (R00341, EC 4.1.1.49). Catalysed by phosphoenolpyruvate carboxykinase (ATP): PCK1 (APUU_21144S).
  Pyruvate <=> Phosphoenolpyruvate. ATP + Pyruvate <=> ADP + Phosphoenolpyruvate (R00200, EC 2.7.1.40). Catalysed by pyruvate kinase: PYK1 (APUU_41364S).
  Pyruvate <=> Acetyl-CoA. Pyruvate + CoA + NAD+ <=> Acetyl-CoA + CO2 + NADH + H+ (R00209, EC 1.2.1.104). Catalysed by pyruvate dehydrogenase E1 component subunit alpha: APUU_20981A, PDA1 (APUU_41275S); pyruvate dehydrogenase E1 component subunit beta: PDB1 (APUU_50284S); dihydrolipoyl dehydrogenase: LPD1; pyruvate dehydrogenase E2 component (dihydrolipoyllysine-residue acetyltransferase): LAT1 (APUU_70238A).
  4-Coumarate <=> 4-Hydroxystyrene. 4-Coumarate <=> 4-Hydroxystyrene + CO2 (R02952, EC 4.1.1.102). Catalysed by flavin prenyltransferase: PAD1.
  Caffeate <=> Caffeoyl-CoA. ATP + Caffeate + CoA <=> AMP + Diphosphate + Caffeoyl-CoA (R01943, EC 6.2.1.12). Catalysed by 4-coumarate--CoA ligase: APUU_11376A.
  Ferulate <=> Feruloyl-CoA. ATP + Ferulate + CoA <=> AMP + Diphosphate + Feruloyl-CoA (R02194, EC 6.2.1.12). Catalysed by 4-coumarate--CoA ligase: APUU_11376A.
  Sinapyl alcohol <=> Syringyl lignin (R03919, EC 1.11.1.21). Catalysed by catalase-peroxidase: APUU_20095A.
  Sinapate <=> Sinapoyl-CoA. ATP + Sinapate + CoA <=> AMP + Diphosphate + Sinapoyl-CoA (R02221, EC 6.2.1.12). Catalysed by 4-coumarate--CoA ligase: APUU_11376A.
  5-Hydroxyferulic acid <=> 5-Hydroxyferuloyl-CoA. 5-Hydroxyferulic acid + CoA + ATP <=> 5-Hydroxyferuloyl-CoA + AMP + Diphosphate (R06583, EC 6.2.1.12). Catalysed by 4-coumarate--CoA ligase: APUU_11376A.
  3,4-Dihydroxy-L-phenylalanine <=> Dopamine. 3,4-Dihydroxy-L-phenylalanine <=> Dopamine + CO2 (R02080, EC 4.1.1.28). Catalysed by aromatic-L-amino-acid/L-tryptophan decarboxylase: APUU_20727S.
  Dopamine <=> 3,4-Dihydroxyphenylacetaldehyde. Dopamine + H2O + Oxygen <=> 3,4-Dihydroxyphenylacetaldehyde + Ammonia + Hydrogen peroxide (R04300, EC 1.4.3.21, 1.4.3.4). Catalysed by monoamine oxidase: APUU_10378S, APUU_20277S, APUU_30082A, APUU_30100A, APUU_31346A; primary-amine oxidase: APUU_30202A, APUU_41067A, APUU_60666S, APUU_60808A, APUU_61070S, APUU_61292A, CAO1 (APUU_80268A).
  L-Tyrosine <=> 3-(4-Hydroxyphenyl)pyruvate. L-Tyrosine + H2O + Oxygen <=> 3-(4-Hydroxyphenyl)pyruvate + Ammonia + Hydrogen peroxide (R00729, EC 1.4.3.2). Catalysed by L-amino-acid oxidase: APUU_20711A, APUU_21287A.
  L-Tyrosine <=> 3,4-Dihydroxy-L-phenylalanine. L-Tyrosine + Oxygen <=> 3,4-Dihydroxy-L-phenylalanine + H2O (R00731, EC 1.14.18.1). Catalysed by tyrosinase: APUU_10110S, APUU_11902A, APUU_50273S, APUU_70009A, APUU_70291A.
  L-Tyrosine <=> 3-(4-Hydroxyphenyl)pyruvate. L-Tyrosine + 2-Oxoglutarate <=> 3-(4-Hydroxyphenyl)pyruvate + L-Glutamate (R00734, EC 2.6.1.1, 2.6.1.5, 2.6.1.57, 2.6.1.9). Catalysed by histidinol-phosphate aminotransferase: HIS5; aromatic amino acid aminotransferase I / 2-aminoadipate transaminase: ARO8_2; aspartate aminotransferase, cytoplasmic: AAT2_1, APUU_10448S, AAT2_2, APUU_22140S; aspartate aminotransferase, mitochondrial: GOT2; bifunctional aspartate aminotransferase and glutamate/aspartate-prephenate aminotransferase: APUU_20113A.
  L-Tyrosine <=> Tyramine. L-Tyrosine <=> Tyramine + CO2 (R00736, EC 4.1.1.28). Catalysed by aromatic-L-amino-acid/L-tryptophan decarboxylase: APUU_20727S.
  Tyramine <=> Dopamine. Tyramine + Oxygen + NADH + H+ <=> Dopamine + NAD+ + H2O (R02383, EC 1.14.18.1). Catalysed by tyrosinase: APUU_10110S, APUU_11902A, APUU_50273S, APUU_70009A, APUU_70291A.
  Coniferyl alcohol <=> Guaiacyl lignin (R02596, EC 1.11.1.21). Catalysed by catalase-peroxidase: APUU_20095A.
  4-Coumaryl alcohol <=> p-Hydroxyphenyl lignin (R04007, EC 1.11.1.21). Catalysed by catalase-peroxidase: APUU_20095A.
  Geranylgeranyl diphosphate <=> all-trans-Hexaprenyl diphosphate. Geranylgeranyl diphosphate + 2 Isopentenyl diphosphate <=> all-trans-Hexaprenyl diphosphate + 2 Diphosphate (R09246, EC 2.5.1.82). Catalysed by hexaprenyl diphosphate synthase: COQ1.
  Dimethylallyl diphosphate <=> tRNA containing 6-isopentenyladenosine. Dimethylallyl diphosphate + tRNA adenine <=> Diphosphate + tRNA containing 6-isopentenyladenosine (R01122, EC 2.5.1.75). Catalysed by tRNA dimethylallyltransferase: APUU_10773A.
  Menaquinone <=> Menaquinol. Menaquinone + H+ + NADH <=> Menaquinol + NAD+ (R02964, EC 1.6.5.2). Catalysed by NAD(P)H dehydrogenase (quinone): ALTA7 (APUU_11818S).
  Phylloquinol <=> Phylloquinone. Phylloquinone + NADH + H+ <=> Phylloquinol + NAD+ (R03816, EC 1.6.5.2). Catalysed by NAD(P)H dehydrogenase (quinone): ALTA7.
  Roquefortine D <=> Roquefortine C (R12440, EC 1.-.-.-). Catalysed by gliotoxin/aspirochlorine/mycotoxins biosynthesis cytochrome P450 monooxygenase: APUU_61450A.
  Histidyltryptophyldiketopiperazine <=> Dehydrohistidyltryptophyldiketopiperazine (R12438, EC 1.-.-.-). Catalysed by gliotoxin/aspirochlorine/mycotoxins biosynthesis cytochrome P450 monooxygenase: APUU_61450A.
  L-Glutamate <=> 2-Oxoglutarate. 2 L-Glutamate + NAD+ <=> L-Glutamine + 2-Oxoglutarate + NADH + H+ (R00093, EC 1.4.1.14). Catalysed by glutamate synthase (NADH): GLT1 (APUU_41225A).
  2-Oxoglutarate <=> (R)-2-Hydroxybutane-1,2,4-tricarboxylate. Acetyl-CoA + H2O + 2-Oxoglutarate <=> (R)-2-Hydroxybutane-1,2,4-tricarboxylate + CoA (R00271, EC 2.3.3.14). Catalysed by homocitrate synthase: LYS1_1 (APUU_21064S).
  (R)-2-Hydroxybutane-1,2,4-tricarboxylate <=> (Z)-But-1-ene-1,2,4-tricarboxylate. (R)-2-Hydroxybutane-1,2,4-tricarboxylate <=> (Z)-But-1-ene-1,2,4-tricarboxylate + H2O (R03444, EC 4.2.1.-). Catalysed by homoaconitase: ACO2 (APUU_40479A).
  2-Oxoglutarate <=> Succinyl-CoA. 2-Oxoglutarate + CoA + NAD+ <=> Succinyl-CoA + CO2 + NADH + H+ (R08549, EC 1.2.1.105). Catalysed by 2-oxoglutarate dehydrogenase E1 component: KGD1_1 (APUU_40649S), KGD1_2 (APUU_40930A); dihydrolipoyl dehydrogenase: LPD1; 2-oxoglutarate dehydrogenase E2 component (dihydrolipoamide succinyltransferase): KGD2_1 (APUU_31508A), KGD2_2 (APUU_40648S).
  L-Glutamate <=> L-Glutamyl 5-phosphate. ATP + L-Glutamate <=> ADP + L-Glutamyl 5-phosphate (R00239, EC 2.7.2.11). Catalysed by glutamate 5-kinase: APUU_10823S.
  L-Glutamate <=> N-Acetyl-L-glutamate. Acetyl-CoA + L-Glutamate <=> CoA + N-Acetyl-L-glutamate (R00259, EC 2.3.1.1). Catalysed by amino-acid N-acetyltransferase: ARG2 (APUU_10878S); glutamate N-acetyltransferase / amino-acid N-acetyltransferase: APUU_80155S.
  N-Acetyl-L-glutamate <=> N-Acetyl-L-glutamate 5-phosphate. ATP + N-Acetyl-L-glutamate <=> ADP + N-Acetyl-L-glutamate 5-phosphate (R02649, EC 2.7.2.8). Catalysed by N-acetyl-gamma-glutamyl-phosphate reductase / acetylglutamate kinase: ARG6 (APUU_10581S).
  Uroporphyrinogen I <=> Coproporphyrinogen I. Uroporphyrinogen I <=> Coproporphyrinogen I + 4 CO2 (R04972, EC 4.1.1.37). Catalysed by uroporphyrinogen decarboxylase: HEM12.
  Coproporphyrinogen III <=> Coproporphyrin III. Coproporphyrinogen III + 3 Oxygen <=> Coproporphyrin III + 3 Hydrogen peroxide (R04178, EC 1.3.3.15). Catalysed by protoporphyrinogen/coproporphyrinogen III oxidase: HEM14.
  Heme <=> Heme O. Heme + H2O + trans,trans-Farnesyl diphosphate <=> Heme O + Diphosphate (R07411, EC 2.5.1.141). Catalysed by heme o synthase: COX10 (APUU_21392A).
  Heme O <=> Heme A. Heme O + H2O + 2 Acceptor <=> Heme A + 2 Reduced acceptor (R07412, EC 1.17.99.9). Catalysed by heme a synthase: COX15_1 (APUU_21152S).
  3-Phospho-D-glycerate <=> 3-Phospho-D-glyceroyl phosphate. ATP + 3-Phospho-D-glycerate <=> ADP + 3-Phospho-D-glyceroyl phosphate (R01512, EC 2.7.2.3). Catalysed by phosphoglycerate kinase: PGK1 (APUU_50490S).
  3-Phospho-D-glycerate <=> 3-Phosphonooxypyruvate. 3-Phospho-D-glycerate + NAD+ <=> 3-Phosphonooxypyruvate + NADH + H+ (R01513, EC 1.1.1.95). Catalysed by D-3-phosphoglycerate dehydrogenase / 2-oxoglutarate reductase: SER3 (APUU_70448A).
  L-Serine <=> Pyruvate. L-Serine <=> Pyruvate + Ammonia (R00220, EC 4.3.1.17, 4.3.1.19). Catalysed by threonine dehydratase: APUU_30210S, APUU_40561S, APUU_60164S; L-serine/L-threonine ammonia-lyase: APUU_40525S, APUU_60427A.
  L-Serine <=> O-Phospho-L-serine. O-Phospho-L-serine + H2O <=> L-Serine + Orthophosphate (R00582, EC 3.1.3.3). Catalysed by phosphoserine phosphatase: APUU_31125A.
  O-Phospho-L-serine <=> 3-Phosphonooxypyruvate. O-Phospho-L-serine + 2-Oxoglutarate <=> 3-Phosphonooxypyruvate + L-Glutamate (R04173, EC 2.6.1.52). Catalysed by phosphoserine aminotransferase: SER1 (APUU_20803S).
  L-Serine <=> L-Cysteine. L-Serine + Hydrogen sulfide <=> L-Cysteine + H2O (R00891, EC 4.2.1.22). Catalysed by cystathionine beta-synthase: CYS4 (APUU_10826A).
  L-Serine <=> L-Cystathionine. L-Serine + L-Homocysteine <=> L-Cystathionine + H2O (R01290, EC 4.2.1.22). Catalysed by cystathionine beta-synthase: CYS4.
  L-Cystathionine <=> L-Cysteine. L-Cystathionine + H2O <=> L-Cysteine + Ammonia + 2-Oxobutanoate (R01001, EC 4.4.1.1). Catalysed by cystathionine gamma-lyase: CYS3_1 (APUU_10376S), CYS3_2 (APUU_21781S).
  L-Cystathionine <=> L-Homocysteine. L-Cystathionine + H2O <=> L-Homocysteine + Ammonia + Pyruvate (R01286, EC 4.4.1.13). Catalysed by cysteine-S-conjugate beta-lyase: STR3 (APUU_80719S).
  2-Oxo-5-methylthiopentanoic acid <=> Homomethionine. 2-Oxo-5-methylthiopentanoic acid + L-Amino acid <=> Homomethionine + 2-Oxo acid (R08622, EC 2.6.1.-). Catalysed by branched-chain amino acid aminotransferase: APUU_10995S, APUU_11709S, APUU_20320S, BAT1.
  L-Homocysteine <=> L-Methionine. 5-Methyltetrahydropteroyltri-L-glutamate + L-Homocysteine <=> Tetrahydropteroyltri-L-glutamate + L-Methionine (R04405, EC 2.1.1.14). Catalysed by 5-methyltetrahydropteroyltriglutamate--homocysteine methyltransferase: MET6 (APUU_70632A).
  L-Homocysteine <=> L-Methionine. S-Methyl-L-methionine + L-Homocysteine <=> 2 L-Methionine (R11063, EC 2.1.1.10). Catalysed by homocysteine S-methyltransferase: APUU_10492S.
  D-Glycerate <=> 2-Phospho-D-glycerate. D-Glycerate + ATP <=> 2-Phospho-D-glycerate + ADP (R08572, EC 2.7.1.165). Catalysed by glycerate 2-kinase: APUU_21610A.
  2-Phospho-D-glycerate <=> Phosphoenolpyruvate. 2-Phospho-D-glycerate <=> Phosphoenolpyruvate + H2O (R00658, EC 4.2.1.11). Catalysed by enolase 1/2/3: APUU_11694S, APUU_41128A.
  2-Phospho-D-glycerate <=> 3-Phospho-D-glycerate (R01518, EC 5.4.2.12). Catalysed by 2,3-bisphosphoglycerate-independent phosphoglycerate mutase: APUU_30469A.
  Ammonia <=> L-Glutamine. L-Glutamine + H2O <=> L-Glutamate + Ammonia (R00256, EC 6.3.5.5). Catalysed by carbamoyl-phosphate synthase large subunit: CPA2; carbamoyl-phosphate synthase small subunit: CPA1_2; carbamoyl-phosphate synthase / aspartate carbamoyltransferase: APUU_11522S.
  L-Proline <=> (S)-1-Pyrroline-5-carboxylate. L-Proline + NAD+ <=> (S)-1-Pyrroline-5-carboxylate + NADH + H+ (R01248, EC 1.5.1.2). Catalysed by pyrroline-5-carboxylate reductase: APUU_11112A, APUU_20096S, APUU_70532S.
  L-Proline <=> (S)-1-Pyrroline-5-carboxylate. L-Proline + NADP+ <=> (S)-1-Pyrroline-5-carboxylate + NADPH + H+ (R01251, EC 1.5.1.2). Catalysed by pyrroline-5-carboxylate reductase: APUU_11112A, APUU_20096S, APUU_70532S.
  L-Proline <=> (S)-1-Pyrroline-5-carboxylate. L-Proline + Quinone <=> (S)-1-Pyrroline-5-carboxylate + Hydroquinone (R01253, EC 1.5.5.2). Catalysed by proline dehydrogenase: APUU_80476S.
  ATP + Glycerol <=> ADP + sn-Glycerol 3-phosphate (R00847, EC 2.7.1.30). Catalysed by glycerol kinase: GUT1_1 (APUU_40444A), GUT1_2 (APUU_40947S).
  Links sn-Glycerol 3-phosphate and Glycerol. sn-Glycerol 3-phosphate + H2O <=> Glycerol + Orthophosphate (R00841, EC 3.1.3.21). Catalysed by glycerol-1-phosphatase: APUU_50512S.
  ATP + Glycerone <=> ADP + Glycerone phosphate (R01011, EC 2.7.1.29). Catalysed by triose/dihydroxyacetone kinase / FAD-AMP lyase (cyclizing): APUU_12137S.
  ADP <=> ATP. ATP + H2O <=> ADP + Orthophosphate (R00086, EC 3.6.1.5). Catalysed by Golgi apyrase: YND1 (APUU_11932A).
  Links 1-Acylglycerol and Glycerol. 1-Acylglycerol + H2O <=> Glycerol + Fatty acid (R01351, EC 3.1.1.23). Catalysed by acylglycerol lipase: APUU_41343A; acylglycerol lipase: APUU_10728A.
  Links D-Glyceraldehyde and D-Glycerate. D-Glyceraldehyde + NAD+ + H2O <=> D-Glycerate + NADH + H+ (R01752, EC 1.2.1.3). Catalysed by aldehyde dehydrogenase (NAD+): APUU_10019S, APUU_10053A, APUU_10092A, ALD5_1, ALD5_2, APUU_20357S, ALD2, APUU_22065A, APUU_22106S, APUU_40070S, APUU_40293A, APUU_40778A, APUU_51560A, ALD5_3, APUU_60752S, APUU_60809S, APUU_70151S, APUU_71229A, APUU_80261S, APUU_80449A, APUU_80490S, APUU_81066S.
  Links Glycerol and Glycerone. Glycerol + NADP+ <=> Glycerone + NADPH + H+ (R01039, EC 1.1.1.156). Catalysed by glycerol 2-dehydrogenase (NADP+): APUU_40629A, APUU_41430S, APUU_61474A.
  Links Triacylglycerol and 1,2-Diacyl-sn-glycerol. Triacylglycerol + H2O <=> 1,2-Diacyl-sn-glycerol + Fatty acid (R02250, EC 3.1.1.3). Catalysed by TAG lipase / steryl ester hydrolase / phospholipase A2 / LPA acyltransferase: APUU_21402A; TAG lipase / lysophosphatidylethanolamine acyltransferase: APUU_50333S; lipase ATG15: ATG15 (APUU_10938A).
  1,2-Diacyl-sn-glycerol <=> Phosphatidate. Phosphatidate + H2O <=> 1,2-Diacyl-sn-glycerol + Orthophosphate (R02239, EC 3.1.3.4). Catalysed by phosphatidate phosphatase LPIN: APUU_51026S; diacylglycerol diphosphate phosphatase / phosphatidate phosphatase: APUU_20926A, APUU_21451A.
  CDP-diacylglycerol <=> Phosphatidylserine. CDP-diacylglycerol + L-Serine <=> CMP + Phosphatidylserine (R01800, EC 2.7.8.8). Catalysed by CDP-diacylglycerol---serine O-phosphatidyltransferase: CHO1 (APUU_41037A).
  Phosphatidylserine <=> Phosphatidylethanolamine. Phosphatidylserine <=> Phosphatidylethanolamine + CO2 (R02055, EC 4.1.1.65). Catalysed by phosphatidylserine decarboxylase: APUU_20318A, APUU_22126S, APUU_30310S, PSD1 (APUU_50891A).
  Phosphatidylethanolamine <=> Phosphatidate. Phosphatidylethanolamine + H2O <=> Ethanolamine + Phosphatidate (R02051, EC 3.1.4.4). Catalysed by phospholipase D1/2: APUU_20377S, SPO14 (APUU_31482A), APUU_70242A.
  Phosphatidate <=> CDP-diacylglycerol. CTP + Phosphatidate <=> Diphosphate + CDP-diacylglycerol (R01799, EC 2.7.7.41). Catalysed by phosphatidate cytidylyltransferase: APUU_41279S.
  Phosphatidylcholine <=> Phosphatidate. Phosphatidylcholine + H2O <=> Phosphatidate + Choline (R01310, EC 3.1.4.4). Catalysed by phospholipase D1/2: APUU_20377S, SPO14, APUU_70242A.
  Phosphatidate <=> 1-Acyl-sn-glycerol 3-phosphate. Phosphatidate + CoA <=> 1-Acyl-sn-glycerol 3-phosphate + Acyl-CoA (R02241, EC 2.3.1.51). Catalysed by lysophosphatidate acyltransferase: SLC1 (APUU_51070S); lysophospholipid acyltransferase: ALE1 (APUU_10754S); TAG lipase / steryl ester hydrolase / phospholipase A2 / LPA acyltransferase: APUU_21402A; 1-acylglycerol-3-phosphate O-acyltransferase: APUU_51314S.
  Phosphatidylcholine <=> 1,2-Diacyl-sn-glycerol. Phosphatidylcholine + H2O <=> 1,2-Diacyl-sn-glycerol + Choline phosphate (R01312, EC 3.1.4.3). Catalysed by phospholipase C: APUU_61019S.
  Links 1,2-Diacyl-sn-glycerol and Triacylglycerol. Phospholipid + 1,2-Diacyl-sn-glycerol <=> Lysophospholipid + Triacylglycerol (R05333, EC 2.3.1.158). Catalysed by phospholipid:diacylglycerol acyltransferase: APUU_30836S.
  Links Triacylglycerol and 1,2-Diacyl-sn-glycerol. Triacylglycerol + CoA <=> 1,2-Diacyl-sn-glycerol + Acyl-CoA (R02251, EC 2.3.1.20). Catalysed by diacylglycerol O-acyltransferase 1: APUU_51089A.
  1,2-Diacyl-sn-glycerol <=> Phosphatidate. CTP + 1,2-Diacyl-sn-glycerol <=> CDP + Phosphatidate (R09944, EC 2.7.1.174). Catalysed by diacylglycerol kinase (CTP): APUU_30355S.
  Phosphatidylcholine <=> (9Z,12Z,15Z)-Octadecatrienoic acid. Phosphatidylcholine + H2O <=> 1-Acyl-sn-glycero-3-phosphocholine + (9Z,12Z,15Z)-Octadecatrienoic acid (R07859, EC 3.1.1.4). Catalysed by TAG lipase / steryl ester hydrolase / phospholipase A2 / LPA acyltransferase: APUU_21402A; cytosolic phospholipase A2: APUU_51149S.
  Phosphatidylethanolamine <=> 1,2-Diacyl-sn-glycerol. Phosphatidylethanolamine + H2O <=> 1,2-Diacyl-sn-glycerol + Ethanolamine phosphate (R02052, EC 3.1.4.3). Catalysed by phospholipase C: APUU_61019S.
  Phosphatidylethanolamine <=> Phosphatidyl-N-methylethanolamine. S-Adenosyl-L-methionine + Phosphatidylethanolamine <=> S-Adenosyl-L-homocysteine + Phosphatidyl-N-methylethanolamine (R02056, EC 2.1.1.17). Catalysed by phosphatidylethanolamine/phosphatidyl-N-methylethanolamine N-methyltransferase: OPI3 (APUU_50327S); phosphatidylethanolamine N-methyltransferase: CHO2 (APUU_20454A).
  Phosphatidyl-N-methylethanolamine <=> Phosphatidyl-N-dimethylethanolamine. S-Adenosyl-L-methionine + Phosphatidyl-N-methylethanolamine <=> S-Adenosyl-L-homocysteine + Phosphatidyl-N-dimethylethanolamine (R03424, EC 2.1.1.71). Catalysed by phosphatidylethanolamine/phosphatidyl-N-methylethanolamine N-methyltransferase: OPI3.
  Phosphatidyl-N-dimethylethanolamine <=> Phosphatidylcholine. S-Adenosyl-L-methionine + Phosphatidyl-N-dimethylethanolamine <=> S-Adenosyl-L-homocysteine + Phosphatidylcholine (R01320, EC 2.1.1.71). Catalysed by phosphatidylethanolamine/phosphatidyl-N-methylethanolamine N-methyltransferase: OPI3.
  Phosphatidylethanolamine <=> 1,2-Diacyl-sn-glycerol. CDP-ethanolamine + 1,2-Diacyl-sn-glycerol <=> CMP + Phosphatidylethanolamine (R02057, EC 2.7.8.1). Catalysed by ethanolaminephosphotransferase: APUU_21722S, APUU_31115S.
  ADP <=> ATP. ATP + NDP <=> ADP + Nucleoside triphosphate (R00331, EC 2.7.4.6). Catalysed by nucleoside-diphosphate kinase: NDK1 (APUU_60643S).
  L-Ornithine <=> L-Glutamate 5-semialdehyde. L-Ornithine + 2-Oxoglutarate <=> L-Glutamate 5-semialdehyde + L-Glutamate (R00667, EC 2.6.1.13). Catalysed by ornithine--oxo-acid transaminase: CAR2 (APUU_21284S).
  L-Glutamate 5-semialdehyde <=> L-Glutamyl 5-phosphate. L-Glutamate 5-semialdehyde + Orthophosphate + NADP+ <=> L-Glutamyl 5-phosphate + NADPH + H+ (R03313, EC 1.2.1.41). Catalysed by glutamate-5-semialdehyde dehydrogenase: APUU_10804S.
  N-Acetyl-L-glutamate 5-semialdehyde <=> N-Acetyl-L-glutamate 5-phosphate. N-Acetyl-L-glutamate 5-semialdehyde + Orthophosphate + NADP+ <=> N-Acetyl-L-glutamate 5-phosphate + NADPH + H+ (R03443, EC 1.2.1.38). Catalysed by N-acetyl-gamma-glutamyl-phosphate reductase / acetylglutamate kinase: ARG6.
  L-Ornithine <=> Putrescine. L-Ornithine <=> Putrescine + CO2 (R00670, EC 4.1.1.17). Catalysed by ornithine decarboxylase: APUU_40546A.
